One subsystem of AGORA2 Helicobacter pylori Hp238, a genome-scale metabolic model of Helicobacter pylori Hp238, version 2.01: 203 reactions.
Reactions are grouped by the subsystem they have in other AGORA2 strains.

reaction | equation | compartment | EC | gene rule | PMID
meso-2,6-Diaminoheptanedioate diffusion extracellular to periplasm | meso-2,6-Diaminoheptanedioate [extracellular] ⇌ meso-2,6-Diaminoheptanedioate [periplasm] | several | - | - | -
meso-2,6-Diaminoheptanedioate transport via proton symport, reversible, periplasmatic | meso-2,6-Diaminoheptanedioate [periplasm] + proton [periplasm] ⇌ meso-2,6-Diaminoheptanedioate [cytoplasm] + proton [cytoplasm] | several | - | - | -
acetoacetate diffusion extracellular to periplasm | Acetoacetate [extracellular] ⇌ Acetoacetate [periplasm] | several | - | - | -
Acetoacetate Transport via Proton Symport, periplasmatic | Acetoacetate [periplasm] + proton [periplasm] ⇌ Acetoacetate [cytoplasm] + proton [cytoplasm] | several | - | - | -
acetate diffusion extracellular to periplasm | Acetate [extracellular] ⇌ Acetate [periplasm] | several | - | - | -
acetate transporter, periplasmatic | Acetate [periplasm] ⇌ Acetate [cytoplasm] | several | - | - | -
Adenine diffusion extracellular to periplasm | Adenine [extracellular] ⇌ Adenine [periplasm] | several | - | - | -
Adenosylcobalamin diffusion extracellular to periplasm | Adenosylcobalamin [extracellular] ⇌ Adenosylcobalamin [periplasm] | several | - | - | -
Adenosylcobalamin transport via ABC system, periplasmatic | Adenosylcobalamin [periplasm] + ATP [cytoplasm] + Water [cytoplasm] → Adenosylcobalamin [cytoplasm] + ADP [cytoplasm] + proton [cytoplasm] + hydrogenphosphate [cytoplasm] | several | - | - | -
2-Oxoglutarate diffusion extracellular to periplasm | 2-Oxoglutarate [extracellular] ⇌ 2-Oxoglutarate [periplasm] | several | - | - | -
2-oxoglutarate reversible transport via symport, periplasmatic | 2-Oxoglutarate [periplasm] + proton [periplasm] ⇌ 2-Oxoglutarate [cytoplasm] + proton [cytoplasm] | several | - | - | -
L-alanyl-L-aspartate diffusion extracellular to periplasm | L-alanyl-L-aspartate [extracellular] ⇌ L-alanyl-L-aspartate [periplasm] | several | - | - | -
L-alanyl-L-aspartate transport via ABC system, periplasmatic | L-alanyl-L-aspartate [periplasm] + ATP [cytoplasm] + Water [cytoplasm] → ADP [cytoplasm] + L-alanyl-L-aspartate [cytoplasm] + proton [cytoplasm] + hydrogenphosphate [cytoplasm] | several | - | - | -
L-alanyl-L-glutamine diffusion extracellular to periplasm | L-alanyl-L-glutamine [extracellular] ⇌ L-alanyl-L-glutamine [periplasm] | several | - | - | -
L-alanyl-L-glutamine transport via ABC system, periplasmatic | L-alanyl-L-glutamine [periplasm] + ATP [cytoplasm] + Water [cytoplasm] → ADP [cytoplasm] + L-alanyl-L-glutamine [cytoplasm] + proton [cytoplasm] + hydrogenphosphate [cytoplasm] | several | - | - | -
L-alanyl-L-glutamate diffusion extracellular to periplasm | L-alanyl-L-glutamate [extracellular] ⇌ L-alanyl-L-glutamate [periplasm] | several | - | - | -
L-alanyl-L-glutamate transport via ABC system, periplasmatic | L-alanyl-L-glutamate [periplasm] + ATP [cytoplasm] + Water [cytoplasm] → ADP [cytoplasm] + L-alanyl-L-glutamate [cytoplasm] + proton [cytoplasm] + hydrogenphosphate [cytoplasm] | several | - | - | -
L-alanylglycine diffusion extracellular to periplasm | L-alanylglycine [extracellular] ⇌ L-alanylglycine [periplasm] | several | - | - | -
L-alanylglycine transport via ABC system, periplasmatic | L-alanylglycine [periplasm] + ATP [cytoplasm] + Water [cytoplasm] → ADP [cytoplasm] + L-alanylglycine [cytoplasm] + proton [cytoplasm] + hydrogenphosphate [cytoplasm] | several | - | - | -
L-alanyl-L-histidine diffusion extracellular to periplasm | L-alanyl-L-histidine [extracellular] ⇌ L-alanyl-L-histidine [periplasm] | several | - | - | -
L-alanyl-L-histidine transport via ABC system, periplasmatic | L-alanyl-L-histidine [periplasm] + ATP [cytoplasm] + Water [cytoplasm] → ADP [cytoplasm] + L-alanyl-L-histidine [cytoplasm] + proton [cytoplasm] + hydrogenphosphate [cytoplasm] | several | - | - | -
L-alanyl-L-leucine diffusion extracellular to periplasm | L-alanyl-L-leucine [extracellular] ⇌ L-alanyl-L-leucine [periplasm] | several | - | - | -
L-alanyl-L-leucine transport via ABC system, periplasmatic | L-alanyl-L-leucine [periplasm] + ATP [cytoplasm] + Water [cytoplasm] → ADP [cytoplasm] + L-alanyl-L-leucine [cytoplasm] + proton [cytoplasm] + hydrogenphosphate [cytoplasm] | several | - | - | -
L-alanyl-L-threonine diffusion extracellular to periplasm | L-alanyl-L-threonine [extracellular] ⇌ L-alanyl-L-threonine [periplasm] | several | - | - | -
L-alanyl-L-threonine transport via ABC system, periplasmatic | L-alanyl-L-threonine [periplasm] + ATP [cytoplasm] + Water [cytoplasm] → ADP [cytoplasm] + L-alanyl-L-threonine [cytoplasm] + proton [cytoplasm] + hydrogenphosphate [cytoplasm] | several | - | - | -
L-alanine diffusion extracellular to periplasm | L-alanine [extracellular] ⇌ L-alanine [periplasm] | several | - | - | -
L-Alanine Reversible Transport via Proton Symport, periplasmatic | L-alanine [periplasm] + proton [periplasm] ⇌ L-alanine [cytoplasm] + proton [cytoplasm] | several | - | - | -
L-arginine diffusion extracellular to periplasm | L-arginine [extracellular] ⇌ L-arginine [periplasm] | several | - | - | -
L arginine transport in via proton symport, periplasmatic | L-arginine [periplasm] + proton [periplasm] → L-arginine [cytoplasm] + proton [cytoplasm] | several | - | - | -
L-asparagine diffusion extracellular to periplasm | L-asparagine [extracellular] ⇌ L-asparagine [periplasm] | several | - | - | -
L-asparagine reversible transport via proton symport, periplasmatic | L-asparagine [periplasm] + proton [periplasm] ⇌ L-asparagine [cytoplasm] + proton [cytoplasm] | several | - | - | -
L-aspartate diffusion extracellular to periplasm | L-aspartate [extracellular] ⇌ L-aspartate [periplasm] | several | - | - | -
L-aspartate reversible transport via proton symport, periplasmatic | L-aspartate [periplasm] + proton [periplasm] ⇌ L-aspartate [cytoplasm] + proton [cytoplasm] | several | - | - | -
Biotin diffusion extracellular to periplasm | Biotin [extracellular] ⇌ Biotin [periplasm] | several | - | - | -
Biotin transport via ABC system, periplasmatic | ATP [cytoplasm] + Biotin [periplasm] + Water [cytoplasm] → ADP [cytoplasm] + Biotin [cytoplasm] + proton [cytoplasm] + hydrogenphosphate [cytoplasm] | several | - | - | -
butyrate diffusion extracellular to periplasm | Butyrate [extracellular] ⇌ Butyrate [periplasm] | several | - | - | -
Butyrate Transport via Proton Symport, Reversible, periplasmatic | Butyrate [periplasm] + proton [periplasm] ⇌ Butyrate [cytoplasm] + proton [cytoplasm] | several | - | - | -
Benzamide transport via proton symport, periplasm | Benzamide [periplasm] + proton [periplasm] ⇌ Benzamide [cytoplasm] + proton [cytoplasm] | several | - | - | -
beta-glucuronidase reaction product export Benzoate, periplasmatic | benzoate [cytoplasm] → benzoate [periplasm] | several | - | - | -
benzoate diffusion extracellular to periplasm | benzoate [extracellular] ⇌ benzoate [periplasm] | several | - | - | -
calcium(2+) diffusion extracellular to periplasm | calcium(2+) [extracellular] ⇌ calcium(2+) [periplasm] | several | 3.6.3.8 | - | -
Calcium transport via proton antiport, irreversible, periplasmatic | calcium(2+) [periplasm] + proton [cytoplasm] → calcium(2+) [cytoplasm] + proton [periplasm] | several | - | - | -
cadmium transport out via ABC system, periplasmatic | ATP [cytoplasm] + Cadmium [cytoplasm] + Water [cytoplasm] → ADP [cytoplasm] + Cadmium [periplasm] + proton [cytoplasm] + hydrogenphosphate [cytoplasm] | several | - | - | -
Cadmium diffusion extracellular to periplasm | Cadmium [extracellular] ⇌ Cadmium [periplasm] | several | - | - | -
L-cysteinylglycine diffusion extracellular to periplasm | L-cysteinylglycine [extracellular] ⇌ L-cysteinylglycine [periplasm] | several | - | - | -
L-cysteinylglycine transport via ABC system, periplasmatic | ATP [cytoplasm] + L-cysteinylglycine [periplasm] + Water [cytoplasm] → ADP [cytoplasm] + L-cysteinylglycine [cytoplasm] + proton [cytoplasm] + hydrogenphosphate [cytoplasm] | several | - | - | -
Chloride diffusion extracellular to periplasm | Chloride [extracellular] ⇌ Chloride [periplasm] | several | - | - | -
Major Facilitator(MFS) TCDB:2.A.1.14.6, periplasmatic | Chloride [periplasm] ⇌ Chloride [cytoplasm] | several | - | - | -
carbon dioxide diffusion extracellular to periplasm | Carbon dioxide [extracellular] ⇌ Carbon dioxide [periplasm] | several | - | - | -
CO2 Transporter via Diffusion, periplasmatic | Carbon dioxide [periplasm] ⇌ Carbon dioxide [cytoplasm] | several | - | - | -
Co2+ diffusion extracellular to periplasm | Co2+ [extracellular] ⇌ Co2+ [periplasm] | several | - | - | -
cobalt transport in/out via permease (no H+), periplasmatic | Co2+ [cytoplasm] ⇌ Co2+ [periplasm] | several | - | - | -
Cu2+ diffusion extracellular to periplasm | Cu2+ [extracellular] ⇌ Cu2+ [periplasm] | several | - | - | -
Copper transport via ABC system, periplasmatic | ATP [cytoplasm] + Cu2+ [periplasm] + Water [cytoplasm] → ADP [cytoplasm] + Cu2+ [cytoplasm] + proton [cytoplasm] + hydrogenphosphate [cytoplasm] | several | - | - | -
Copper export via ATPase, periplasmatic | ATP [cytoplasm] + Cu2+ [cytoplasm] + Water [cytoplasm] → ADP [cytoplasm] + Cu2+ [periplasm] + proton [cytoplasm] + hydrogenphosphate [cytoplasm] | several | - | - | -
L-cysteine diffusion extracellular to periplasm | L-cysteine [extracellular] ⇌ L-cysteine [periplasm] | several | - | - | -
L-cysteine reversible transport via proton symport, periplasmatic | L-cysteine [periplasm] + proton [periplasm] ⇌ L-cysteine [cytoplasm] + proton [cytoplasm] | several | - | - | -
laurate diffusion extracellular to periplasm | laurate [extracellular] ⇌ laurate [periplasm] | several | - | - | -
Fatty acid (dodecanoate) transport via facilitated irreversible diffusion, periplasmatic | laurate [periplasm] ⇌ laurate [cytoplasm] | several | - | - | -
Fe2+ diffusion extracellular to periplasm | Fe2+ [extracellular] ⇌ Fe2+ [periplasm] | several | - | - | -
iron (II) transport via ABC system, periplasmatic | ATP [cytoplasm] + Fe2+ [periplasm] + Water [cytoplasm] → ADP [cytoplasm] + Fe2+ [cytoplasm] + proton [cytoplasm] + hydrogenphosphate [cytoplasm] | several | - | - | -
Fe3+ diffusion extracellular to periplasm | Fe3+ [extracellular] ⇌ Fe3+ [periplasm] | several | - | - | -
iron (III) transport via ABC system, periplasmatic | ATP [cytoplasm] + Fe3+ [periplasm] + Water [cytoplasm] → ADP [cytoplasm] + Fe3+ [cytoplasm] + proton [cytoplasm] + hydrogenphosphate [cytoplasm] | several | 3.6.3.30 | - | -
Folate diffusion extracellular to periplasm | Folate [extracellular] ⇌ Folate [periplasm] | several | - | - | -
FOLt, periplasmatic | Folate [periplasm] + proton [periplasm] ⇌ Folate [cytoplasm] + proton [cytoplasm] | several | - | - | -
Formate diffusion extracellular to periplasm | Formate [extracellular] ⇌ Formate [periplasm] | several | - | - | -
formate transport via diffusion, periplasmatic | Formate [periplasm] ⇌ Formate [cytoplasm] | several | - | - | -
Fumarate diffusion extracellular to periplasm | Fumarate [extracellular] ⇌ Fumarate [periplasm] | several | - | - | -
fumarate reversible transport via symport, periplasmatic | Fumarate [periplasm] + proton [periplasm] ⇌ Fumarate [cytoplasm] + proton [cytoplasm] | several | - | - | -
D-Galactose diffusion extracellular to periplasm | D-Galactose [extracellular] ⇌ D-Galactose [periplasm] | several | - | - | -
D-Galactose Transport via Proton Symport, periplasmatic | D-Galactose [periplasm] + 2 proton [periplasm] ⇌ D-Galactose [cytoplasm] + 2 proton [cytoplasm] | several | - | - | -
D-gluconate diffusion extracellular to periplasm | D-gluconate [extracellular] ⇌ D-gluconate [periplasm] | several | - | - | -
D-gluconate transport via proton symport, reversible, periplasmatic | D-gluconate [periplasm] + proton [periplasm] ⇌ D-gluconate [cytoplasm] + proton [cytoplasm] | several | - | - | -
D-glucose diffusion extracellular to periplasm | D-glucose [extracellular] ⇌ D-glucose [periplasm] | several | - | - | -
D-glucose transport via ABC system, periplasmatic | ATP [cytoplasm] + D-glucose [periplasm] + Water [cytoplasm] → ADP [cytoplasm] + D-glucose [cytoplasm] + proton [cytoplasm] + hydrogenphosphate [cytoplasm] | several | 3.6.3.17 | - | -
D-glucose transport in via proton symport, periplasmatic | D-glucose [periplasm] + proton [periplasm] → D-glucose [cytoplasm] + proton [cytoplasm] | several | - | - | -
L-glutamine diffusion extracellular to periplasm | L-glutamine [extracellular] ⇌ L-glutamine [periplasm] | several | - | - | -
L-glutamine transport via ABC system, periplasmatic | ATP [cytoplasm] + L-glutamine [periplasm] + Water [cytoplasm] → ADP [cytoplasm] + L-glutamine [cytoplasm] + proton [cytoplasm] + hydrogenphosphate [cytoplasm] | several | 3.6.3.21 | - | -
L-glutamate diffusion extracellular to periplasm | L-glutamate [extracellular] ⇌ L-glutamate [periplasm] | several | - | - | -
L-glutamate transport via proton symport, reversible, periplasmatic | L-glutamate [periplasm] + proton [periplasm] ⇌ L-glutamate [cytoplasm] + proton [cytoplasm] | several | - | - | -
Na+/glutamate symport (reversible), periplasmatic | L-glutamate [periplasm] + Sodium [periplasm] ⇌ L-glutamate [cytoplasm] + Sodium [cytoplasm] | several | - | - | -
Glycyl-L-asparagine diffusion extracellular to periplasm | Glycyl-L-asparagine [extracellular] ⇌ Glycyl-L-asparagine [periplasm] | several | - | - | -
Glycyl-L-asparagine transport via ABC system, periplasmatic | ATP [cytoplasm] + Glycyl-L-asparagine [periplasm] + Water [cytoplasm] → ADP [cytoplasm] + Glycyl-L-asparagine [cytoplasm] + proton [cytoplasm] + hydrogenphosphate [cytoplasm] | several | - | - | -
Glycyl-L-aspartate diffusion extracellular to periplasm | Glycyl-L-aspartate [extracellular] ⇌ Glycyl-L-aspartate [periplasm] | several | - | - | -
Glycyl-L-aspartate transport via ABC system, periplasmatic | ATP [cytoplasm] + Glycyl-L-aspartate [periplasm] + Water [cytoplasm] → ADP [cytoplasm] + Glycyl-L-aspartate [cytoplasm] + proton [cytoplasm] + hydrogenphosphate [cytoplasm] | several | - | - | -
glycine betaine diffusion extracellular to periplasm | glycine betaine [extracellular] ⇌ glycine betaine [periplasm] | several | - | - | -
Glycine betaine transport via ABC system, periplasmatic | ATP [cytoplasm] + glycine betaine [periplasm] + Water [cytoplasm] → ADP [cytoplasm] + glycine betaine [cytoplasm] + proton [cytoplasm] + hydrogenphosphate [cytoplasm] | several | - | - | -
Gly-Cys diffusion extracellular to periplasm | Gly-Cys [extracellular] ⇌ Gly-Cys [periplasm] | several | - | - | -
Gly-Cys ABC transporter, periplasmatic | ATP [cytoplasm] + Gly-Cys [periplasm] + Water [cytoplasm] → ADP [cytoplasm] + Gly-Cys [cytoplasm] + proton [cytoplasm] + hydrogenphosphate [cytoplasm] | several | - | - | -
Glycyl-L-glutamine diffusion extracellular to periplasm | Glycyl-L-glutamine [extracellular] ⇌ Glycyl-L-glutamine [periplasm] | several | - | - | -
Glycyl-L-glutamine transport via ABC system, periplasmatic | ATP [cytoplasm] + Glycyl-L-glutamine [periplasm] + Water [cytoplasm] → ADP [cytoplasm] + Glycyl-L-glutamine [cytoplasm] + proton [cytoplasm] + hydrogenphosphate [cytoplasm] | several | - | - | -
Glycyl-L-glutamate diffusion extracellular to periplasm | Glycyl-L-glutamate [extracellular] ⇌ Glycyl-L-glutamate [periplasm] | several | - | - | -
Glycyl-L-glutamate transport via ABC system, periplasmatic | ATP [cytoplasm] + Glycyl-L-glutamate [periplasm] + Water [cytoplasm] → ADP [cytoplasm] + Glycyl-L-glutamate [cytoplasm] + proton [cytoplasm] + hydrogenphosphate [cytoplasm] | several | - | - | -
Glycylleucine diffusion extracellular to periplasm | Glycylleucine [extracellular] ⇌ Glycylleucine [periplasm] | several | - | - | -
Transport of Glycylleucine by the Apical Pept1 Amino Acid Transporters, periplasmatic | Glycylleucine [periplasm] + proton [periplasm] → Glycylleucine [cytoplasm] + proton [cytoplasm] | several | - | - | -
Glycyl-L-methionine diffusion extracellular to periplasm | Glycyl-L-methionine [extracellular] ⇌ Glycyl-L-methionine [periplasm] | several | - | - | -
Glycyl-L-methionine transport via ABC system, periplasmatic | ATP [cytoplasm] + Glycyl-L-methionine [periplasm] + Water [cytoplasm] → ADP [cytoplasm] + Glycyl-L-methionine [cytoplasm] + proton [cytoplasm] + hydrogenphosphate [cytoplasm] | several | - | - | -
Glycylphenylalanine diffusion extracellular to periplasm | Glycylphenylalanine [extracellular] ⇌ Glycylphenylalanine [periplasm] | several | - | - | -
Glycyl-L-phenylalanine transport via ABC system, periplasmatic | ATP [cytoplasm] + Glycylphenylalanine [periplasm] + Water [cytoplasm] → ADP [cytoplasm] + Glycylphenylalanine [cytoplasm] + proton [cytoplasm] + hydrogenphosphate [cytoplasm] | several | - | - | -
Glycylproline diffusion extracellular to periplasm | Glycylproline [extracellular] ⇌ Glycylproline [periplasm] | several | - | - | -
Glycyl-L-proline transport via ABC system, periplasmatic | ATP [cytoplasm] + Glycylproline [periplasm] + Water [cytoplasm] → ADP [cytoplasm] + Glycylproline [cytoplasm] + proton [cytoplasm] + hydrogenphosphate [cytoplasm] | several | - | - | -
Glycyl-L-tyrosine diffusion extracellular to periplasm | Glycyl-L-tyrosine [extracellular] ⇌ Glycyl-L-tyrosine [periplasm] | several | - | - | -
Glycyl-L-tyrosine transport via ABC system, periplasmatic | ATP [cytoplasm] + Glycyl-L-tyrosine [periplasm] + Water [cytoplasm] → ADP [cytoplasm] + Glycyl-L-tyrosine [cytoplasm] + proton [cytoplasm] + hydrogenphosphate [cytoplasm] | several | - | - | -
Glycine diffusion extracellular to periplasm | Glycine [extracellular] ⇌ Glycine [periplasm] | several | - | - | -
Glycine Reversible Transport via Proton Symport, periplasmatic | Glycine [periplasm] + proton [periplasm] ⇌ Glycine [cytoplasm] + proton [cytoplasm] | several | - | - | -
Water diffusion extracellular to periplasm | Water [extracellular] ⇌ Water [periplasm] | several | - | - | -
H2O Transport via Diffusion, periplasmatic | Water [periplasm] ⇌ Water [cytoplasm] | several | - | - | -
Hydrogen sulfide diffusion extracellular to periplasm | Hydrogen sulfide [extracellular] ⇌ Hydrogen sulfide [periplasm] | several | - | - | -
h2s transport (diffusion), periplasmatic | Hydrogen sulfide [periplasm] ⇌ Hydrogen sulfide [cytoplasm] | several | - | - | -
Mercury (Hg+2) ABC transporter, periplasmatic | ATP [cytoplasm] + Water [cytoplasm] + Hg2+ [cytoplasm] → ADP [cytoplasm] + proton [cytoplasm] + Hg2+ [periplasm] + hydrogenphosphate [cytoplasm] | several | - | - | -
Hg2+ diffusion extracellular to periplasm | Hg2+ [extracellular] ⇌ Hg2+ [periplasm] | several | - | - | -
L-histidine diffusion extracellular to periplasm | L-histidine [extracellular] ⇌ L-histidine [periplasm] | several | - | - | -
L-histidine reversible transport via proton symport, periplasmatic | proton [periplasm] + L-histidine [periplasm] ⇌ proton [cytoplasm] + L-histidine [cytoplasm] | several | - | - | -
Hypoxanthine diffusion extracellular to periplasm | Hypoxanthine [extracellular] ⇌ Hypoxanthine [periplasm] | several | - | - | -
Hypoxanthine Transport, periplasmatic | Hypoxanthine [periplasm] ⇌ Hypoxanthine [cytoplasm] | several | - | - | -
proton diffusion extracellular to periplasm | proton [extracellular] ⇌ proton [periplasm] | several | - | - | -
L-isoleucine diffusion extracellular to periplasm | L-isoleucine [extracellular] ⇌ L-isoleucine [periplasm] | several | - | - | -
L-isoleucine reversible transport via proton symport, periplasmatic | proton [periplasm] + L-isoleucine [periplasm] ⇌ proton [cytoplasm] + L-isoleucine [cytoplasm] | several | - | - | -
potassium diffusion extracellular to periplasm | potassium [extracellular] ⇌ potassium [periplasm] | several | - | - | -
potassium transport via uniport reversible (facilitated diffusion), periplasmatic | potassium [periplasm] ⇌ potassium [cytoplasm] | several | - | - | -
ZN2t4, periplasmatic | proton [periplasm] + potassium [periplasm] + Zinc [cytoplasm] ⇌ proton [cytoplasm] + potassium [cytoplasm] + Zinc [periplasm] | several | - | - | -
Zinc diffusion extracellular to periplasm | Zinc [extracellular] ⇌ Zinc [periplasm] | several | - | - | -
L-lactate diffusion extracellular to periplasm | L-lactate [extracellular] ⇌ L-lactate [periplasm] | several | - | - | -
L-Lactate Reversible Transport via Proton Symport, periplasmatic | proton [periplasm] + L-lactate [periplasm] ⇌ proton [cytoplasm] + L-lactate [cytoplasm] | several | - | - | -
L-leucine diffusion extracellular to periplasm | L-leucine [extracellular] ⇌ L-leucine [periplasm] | several | - | - | -
L-leucine reversible transport via proton symport, periplasmatic | proton [periplasm] + L-leucine [periplasm] ⇌ proton [cytoplasm] + L-leucine [cytoplasm] | several | - | - | -
L-lysine diffusion extracellular to periplasm | L-lysine [extracellular] ⇌ L-lysine [periplasm] | several | - | - | -
L-lysine transport out via proton antiport reversible, periplasmatic | proton [periplasm] + L-lysine [cytoplasm] ⇌ proton [cytoplasm] + L-lysine [periplasm] | several | - | - | -
(S)-malate(2-) diffusion extracellular to periplasm | L-malate [extracellular] ⇌ L-malate [periplasm] | several | - | - | -
na1[c]/malate symporter, periplasmatic | L-malate [periplasm] + Sodium [periplasm] ⇌ L-malate [cytoplasm] + Sodium [cytoplasm] | several | - | - | -
L-malate reversible transport via proton symport, periplasmatic | proton [periplasm] + L-malate [periplasm] ⇌ proton [cytoplasm] + L-malate [cytoplasm] | several | - | - | -
L-methionyl-L-alanine diffusion extracellular to periplasm | L-methionyl-L-alanine [extracellular] ⇌ L-methionyl-L-alanine [periplasm] | several | - | - | -
L-methionyl-L-alanine transport via ABC system, periplasmatic | ATP [cytoplasm] + Water [cytoplasm] + L-methionyl-L-alanine [periplasm] → ADP [cytoplasm] + proton [cytoplasm] + L-methionyl-L-alanine [cytoplasm] + hydrogenphosphate [cytoplasm] | several | - | - | -
L-methionine-R-sulfoxide diffusion extracellular to periplasm | L-methionine-R-sulfoxide [extracellular] ⇌ L-methionine-R-sulfoxide [periplasm] | several | - | - | -
L-methionine R-oxide transport via ABC system, periplasmatic | ATP [cytoplasm] + Water [cytoplasm] + L-methionine-R-sulfoxide [periplasm] → ADP [cytoplasm] + proton [cytoplasm] + L-methionine-R-sulfoxide [cytoplasm] + hydrogenphosphate [cytoplasm] | several | - | - | -
L-Methionine Sulfoxide diffusion extracellular to periplasm | L-Methionine Sulfoxide [extracellular] ⇌ L-Methionine Sulfoxide [periplasm] | several | - | - | -
L-methionine S-oxide transport via ABC system, periplasmatic | ATP [cytoplasm] + Water [cytoplasm] + L-Methionine Sulfoxide [periplasm] → ADP [cytoplasm] + proton [cytoplasm] + L-Methionine Sulfoxide [cytoplasm] + hydrogenphosphate [cytoplasm] | several | - | - | -
D-Methionine diffusion extracellular to periplasm | D-Methionine [extracellular] ⇌ D-Methionine [periplasm] | several | - | - | -
D-methionine transport via ABC system, periplasmatic | ATP [cytoplasm] + Water [cytoplasm] + D-Methionine [periplasm] → ADP [cytoplasm] + proton [cytoplasm] + D-Methionine [cytoplasm] + hydrogenphosphate [cytoplasm] | several | - | - | -
L-methionine diffusion extracellular to periplasm | L-methionine [extracellular] ⇌ L-methionine [periplasm] | several | - | - | -
L-methionine transport via ABC system, periplasmatic | ATP [cytoplasm] + Water [cytoplasm] + L-methionine [periplasm] → ADP [cytoplasm] + proton [cytoplasm] + L-methionine [cytoplasm] + hydrogenphosphate [cytoplasm] | several | - | - | -
magnesium diffusion extracellular to periplasm | magnesium [extracellular] ⇌ magnesium [periplasm] | several | - | - | -
magnesium transport via ABC system, periplasmatic | ATP [cytoplasm] + Water [cytoplasm] + magnesium [periplasm] → ADP [cytoplasm] + proton [cytoplasm] + magnesium [cytoplasm] + hydrogenphosphate [cytoplasm] | several | - | - | -
magnesium transport in/out via permease (no H+), periplasmatic | magnesium [cytoplasm] ⇌ magnesium [periplasm] | several | - | - | -
Mn2+ diffusion extracellular to periplasm | Mn2+ [extracellular] ⇌ Mn2+ [periplasm] | several | - | - | -
manganese transport in via proton symport, periplasmatic | proton [periplasm] + Mn2+ [periplasm] → proton [cytoplasm] + Mn2+ [cytoplasm] | several | - | - | -
Menaquinone 7 diffusion extracellular to periplasm | Menaquinone 7 [extracellular] ⇌ Menaquinone 7 [periplasm] | several | - | - | -
Menaquinone secretion (menaquinone 7), periplasmatic | Menaquinone 7 [periplasm] → Menaquinone 7 [cytoplasm] | several | - | - | -
Sodium diffusion extracellular to periplasm | Sodium [extracellular] ⇌ Sodium [periplasm] | several | - | - | -
nark, periplasmatic | Nitrite [cytoplasm] → Nitrite [periplasm] | several | - | - | -
Nitrite diffusion extracellular to periplasm | Nitrite [extracellular] ⇌ Nitrite [periplasm] | several | - | - | -
sodium transport out via proton antiport, periplasmatic | proton [periplasm] + Sodium [cytoplasm] → proton [cytoplasm] + Sodium [periplasm] | several | - | - | -
Nicotinamide transport by proton symport reversible, periplasmatic | proton [cytoplasm] + Nicotinamide [cytoplasm] ⇌ proton [periplasm] + Nicotinamide [periplasm] | several | - | - | -
Nicotinamide diffusion extracellular to periplasm | Nicotinamide [extracellular] ⇌ Nicotinamide [periplasm] | several | - | - | -
Transport of Ammonium ion, periplasmatic | Ammonium [periplasm] ⇌ Ammonium [cytoplasm] | several | - | - | -
Ammonium diffusion extracellular to periplasm | Ammonium [extracellular] ⇌ Ammonium [periplasm] | several | - | - | -
nickel diffusion extracellular to periplasm | nickel [extracellular] ⇌ nickel [periplasm] | several | - | - | -
nickel transport via ABC system, periplasmatic | ATP [cytoplasm] + Water [cytoplasm] + nickel [periplasm] → ADP [cytoplasm] + proton [cytoplasm] + nickel [cytoplasm] + hydrogenphosphate [cytoplasm] | several | - | - | -
O2 transport in via diffusion, periplasmatic | O2 [periplasm] → O2 [cytoplasm] | several | - | - | -
O2 diffusion extracellular to periplasm | O2 [extracellular] ⇌ O2 [periplasm] | several | - | - | -
Lead diffusion extracellular to periplasm | Lead [extracellular] ⇌ Lead [periplasm] | several | - | - | -
Lead (Pb+2) ABC transporter, periplasmatic | ATP [cytoplasm] + Water [cytoplasm] + Lead [cytoplasm] → ADP [cytoplasm] + proton [cytoplasm] + Lead [periplasm] + hydrogenphosphate [cytoplasm] | several | - | - | -
Protoheme diffusion extracellular to periplasm | Protoheme [extracellular] ⇌ Protoheme [periplasm] | several | - | - | -
Heme transport via ABC system, periplasmatic | ATP [cytoplasm] + Water [cytoplasm] + Protoheme [periplasm] → ADP [cytoplasm] + proton [cytoplasm] + Protoheme [cytoplasm] + hydrogenphosphate [cytoplasm] | several | - | - | -
L-phenylalanine diffusion extracellular to periplasm | L-phenylalanine [extracellular] ⇌ L-phenylalanine [periplasm] | several | - | - | -
L-phenylalanine reversible transport via proton symport, periplasmatic | proton [periplasm] + L-phenylalanine [periplasm] ⇌ proton [cytoplasm] + L-phenylalanine [cytoplasm] | several | - | - | -
Transport of Orthophosphate, periplasmatic | proton [periplasm] + hydrogenphosphate [periplasm] ⇌ proton [cytoplasm] + hydrogenphosphate [cytoplasm] | several | - | - | -
hydrogenphosphate diffusion extracellular to periplasm | hydrogenphosphate [extracellular] ⇌ hydrogenphosphate [periplasm] | several | - | - | -
(R)-Pantothenate diffusion extracellular to periplasm | (R)-Pantothenate [extracellular] ⇌ (R)-Pantothenate [periplasm] | several | - | - | -
Pantothenate transport via ECF transporter, periplasmatic | ATP [cytoplasm] + Water [cytoplasm] + (R)-Pantothenate [periplasm] → ADP [cytoplasm] + proton [cytoplasm] + hydrogenphosphate [cytoplasm] + (R)-Pantothenate [cytoplasm] | several | - | - | -
Diphosphate export via proton symport, periplasmatic | proton [cytoplasm] + Diphosphate [cytoplasm] → proton [periplasm] + Diphosphate [periplasm] | several | - | - | -
Diphosphate diffusion extracellular to periplasm | Diphosphate [extracellular] ⇌ Diphosphate [periplasm] | several | - | - | -
L-proline diffusion extracellular to periplasm | L-proline [extracellular] ⇌ L-proline [periplasm] | several | - | - | -
Transport of Proline via Pat4, periplasmatic | L-proline [periplasm] ⇌ L-proline [cytoplasm] | several | - | - | -
L-proline transport via ABC system, periplasmatic | ATP [cytoplasm] + Water [cytoplasm] + L-proline [periplasm] → ADP [cytoplasm] + proton [cytoplasm] + hydrogenphosphate [cytoplasm] + L-proline [cytoplasm] | several | - | - | -
L proline transport in via proton symport, periplasmatic | proton [periplasm] + L-proline [periplasm] → proton [cytoplasm] + L-proline [cytoplasm] | several | - | - | -
Na+/Proline-L Symporter, periplasmatic | Sodium [periplasm] + L-proline [periplasm] → Sodium [cytoplasm] + L-proline [cytoplasm] | several | - | - | -
Putrescine diffusion extracellular to periplasm | Putrescine [extracellular] ⇌ Putrescine [periplasm] | several | - | - | -
putrescine transport in via proton symport, periplasmatic | proton [periplasm] + Putrescine [periplasm] → proton [cytoplasm] + Putrescine [cytoplasm] | several | - | - | -
Pyridoxine diffusion extracellular to periplasm | Pyridoxine [extracellular] ⇌ Pyridoxine [periplasm] | several | - | - | -
Pyridoxine transport via ECF transporter, periplasmatic | ATP [cytoplasm] + Water [cytoplasm] + Pyridoxine [periplasm] → ADP [cytoplasm] + proton [cytoplasm] + hydrogenphosphate [cytoplasm] + Pyridoxine [cytoplasm] | several | - | - | -
pyruvate diffusion extracellular to periplasm | Pyruvate [extracellular] ⇌ Pyruvate [periplasm] | several | - | - | -
Transport of Pyruvate Reversible via Proton Symport, periplasmatic | proton [periplasm] + Pyruvate [periplasm] ⇌ proton [cytoplasm] + Pyruvate [cytoplasm] | several | - | - | -
Riboflavin diffusion extracellular to periplasm | Riboflavin [extracellular] ⇌ Riboflavin [periplasm] | several | - | - | -
riboflavin transport in via proton symport reversible, periplasmatic | proton [periplasm] + Riboflavin [periplasm] ⇌ proton [cytoplasm] + Riboflavin [cytoplasm] | several | - | - | -
L-serine diffusion extracellular to periplasm | L-serine [extracellular] ⇌ L-serine [periplasm] | several | - | - | -
L-serine reversible transport via proton symport, periplasmatic | proton [periplasm] + L-serine [periplasm] ⇌ proton [cytoplasm] + L-serine [cytoplasm] | several | - | - | -
sulfate diffusion extracellular to periplasm | sulfate [extracellular] ⇌ sulfate [periplasm] | several | - | - | -
sulfate transport in via proton symport, periplasmatic | proton [periplasm] + sulfate [periplasm] ⇌ proton [cytoplasm] + sulfate [cytoplasm] | several | - | - | -
Spermidine diffusion extracellular to periplasm | Spermidine [extracellular] ⇌ Spermidine [periplasm] | several | - | - | -
spermidine transport via ABC system, periplasmatic | ATP [cytoplasm] + Water [cytoplasm] + Spermidine [periplasm] → ADP [cytoplasm] + proton [cytoplasm] + hydrogenphosphate [cytoplasm] + Spermidine [cytoplasm] | several | 3.6.3.31 | - | -
Succinate diffusion extracellular to periplasm | Succinate [extracellular] ⇌ Succinate [periplasm] | several | - | - | -
succinate transport via proton symport, periplasmatic | proton [periplasm] + Succinate [periplasm] ⇌ proton [cytoplasm] + Succinate [cytoplasm] | several | - | - | -
Thiamin diffusion extracellular to periplasm | Thiamin [extracellular] ⇌ Thiamin [periplasm] | several | - | - | -
Thiamine Transport in via Proton Antiport, periplasmatic | proton [cytoplasm] + Thiamin [periplasm] ⇌ proton [periplasm] + Thiamin [cytoplasm] | several | - | - | -
Thymidine diffusion extracellular to periplasm | Thymidine [extracellular] ⇌ Thymidine [periplasm] | several | - | - | -
Thymidine Transport in via Proton Symport Reversible, periplasmatic | proton [periplasm] + Thymidine [periplasm] ⇌ proton [cytoplasm] + Thymidine [cytoplasm] | several | - | - | -
tetradecanoate (n-C14:0) diffusion extracellular to periplasm | tetradecanoate (n-C14:0) [extracellular] ⇌ tetradecanoate (n-C14:0) [periplasm] | several | - | - | -
Tetradecanoate transport via proton symport, periplasmatic | proton [periplasm] + tetradecanoate (n-C14:0) [periplasm] → proton [cytoplasm] + tetradecanoate (n-C14:0) [cytoplasm] | several | - | - | -
Urea diffusion extracellular to periplasm | Urea [extracellular] ⇌ Urea [periplasm] | several | - | - | -
Urea Transport via Facilitate Diffusion, periplasmatic | Urea [periplasm] ⇌ Urea [cytoplasm] | several | - | - | -
L-valine diffusion extracellular to periplasm | L-valine [extracellular] ⇌ L-valine [periplasm] | several | - | - | -
L-valine reversible transport via proton symport, periplasmatic | proton [periplasm] + L-valine [periplasm] ⇌ proton [cytoplasm] + L-valine [cytoplasm] | several | - | - | -

Subsystem: Transport, periplasmatic